# Purine metabolism - Wolbachia endosymbiont of Howardula sp. HA_SPA
KEGG pathway wenh00230
Organism: Wolbachia endosymbiont of Howardula sp. HA_SPA (Prokaryotes > Bacteria > Alphaproteobacteria > Wolbachia)
The steps and any description are KEGG's general ones. This genome's genes are matched to them by orthology.
Only part of this genome's gene assignments is listed here.
Class: Metabolism > Nucleotide metabolism

[De novo purine biosynthesis, PRPP + glutamine => IMP (module M00048, complete in this genome)]
1. 5-Phospho-alpha-D-ribose 1-diphosphate + L-Glutamine => 5-Phosphoribosylamine. 5-Phosphoribosylamine + Diphosphate + L-Glutamate <=> L-Glutamine + 5-Phospho-alpha-D-ribose 1-diphosphate + H2O (R01072, EC 2.4.2.14). Catalysed by amidophosphoribosyltransferase: purF (MC061_00655).
2. 5-Phosphoribosylamine => 5'-Phosphoribosylglycinamide. ATP + 5-Phosphoribosylamine + Glycine <=> ADP + Orthophosphate + 5'-Phosphoribosylglycinamide (R04144, EC 6.3.4.13). Catalysed by phosphoribosylamine---glycine ligase: purD (MC061_01230).
3. 5'-Phosphoribosylglycinamide => 5'-Phosphoribosyl-N-formylglycinamide. 10-Formyltetrahydrofolate + 5'-Phosphoribosylglycinamide <=> Tetrahydrofolate + 5'-Phosphoribosyl-N-formylglycinamide (R04325, EC 2.1.2.2). Catalysed by phosphoribosylglycinamide formyltransferase 1: purN (MC061_01090).
4. 5'-Phosphoribosyl-N-formylglycinamide => 2-(Formamido)-N1-(5'-phosphoribosyl)acetamidine. Reaction R04463.
5. 2-(Formamido)-N1-(5'-phosphoribosyl)acetamidine => Aminoimidazole ribotide. ATP + 2-(Formamido)-N1-(5'-phosphoribosyl)acetamidine <=> ADP + Orthophosphate + Aminoimidazole ribotide (R04208, EC 6.3.3.1). Catalysed by phosphoribosylformylglycinamidine cyclo-ligase: purM (MC061_00245).
6. Aminoimidazole ribotide => 5-Carboxyamino-1-(5-phospho-D-ribosyl)imidazole. Reaction R07404.
7. 5-Carboxyamino-1-(5-phospho-D-ribosyl)imidazole <=> 1-(5-Phospho-D-ribosyl)-5-amino-4-imidazolecarboxylate (R07405, EC 5.4.99.18). Catalysed by 5-(carboxyamino)imidazole ribonucleotide mutase: purE (MC061_01685).
8. 1-(5-Phospho-D-ribosyl)-5-amino-4-imidazolecarboxylate <=> 1-(5'-Phosphoribosyl)-5-amino-4-(N-succinocarboxamide)-imidazole. Reaction R04591.
9. 1-(5'-Phosphoribosyl)-5-amino-4-(N-succinocarboxamide)-imidazole <=> 1-(5'-Phosphoribosyl)-5-amino-4-imidazolecarboxamide. 1-(5'-Phosphoribosyl)-5-amino-4-(N-succinocarboxamide)-imidazole <=> Fumarate + 1-(5'-Phosphoribosyl)-5-amino-4-imidazolecarboxamide (R04559, EC 4.3.2.2). Catalysed by adenylosuccinate lyase: purB (MC061_02340).
10. 1-(5'-Phosphoribosyl)-5-amino-4-imidazolecarboxamide => 1-(5'-Phosphoribosyl)-5-formamido-4-imidazolecarboxamide. 10-Formyltetrahydrofolate + 1-(5'-Phosphoribosyl)-5-amino-4-imidazolecarboxamide <=> Tetrahydrofolate + 1-(5'-Phosphoribosyl)-5-formamido-4-imidazolecarboxamide (R04560, EC 2.1.2.3). Catalysed by phosphoribosylaminoimidazolecarboxamide formyltransferase / IMP cyclohydrolase: purH (MC061_02420).
11. 1-(5'-Phosphoribosyl)-5-formamido-4-imidazolecarboxamide <=> IMP. IMP + H2O <=> 1-(5'-Phosphoribosyl)-5-formamido-4-imidazolecarboxamide (R01127, EC 3.5.4.10). Catalysed by phosphoribosylaminoimidazolecarboxamide formyltransferase / IMP cyclohydrolase: purH.

[Guanine ribonucleotide biosynthesis, IMP => GDP,GTP (module M00050, complete in this genome)]
1. IMP => Xanthosine 5'-phosphate. IMP + NAD+ + H2O <=> Xanthosine 5'-phosphate + NADH + H+ (R01130, EC 1.1.1.205). Catalysed by IMP dehydrogenase: guaB (MC061_02275).
2. Xanthosine 5'-phosphate => GMP. ATP + Xanthosine 5'-phosphate + Ammonia <=> AMP + Diphosphate + GMP (R01230, EC 6.3.5.2). Catalysed by GMP synthase (glutamine-hydrolysing): guaA (MC061_00170). Alternatively: ATP + Xanthosine 5'-phosphate + L-Glutamine + H2O <=> AMP + Diphosphate + GMP + L-Glutamate (R01231, EC 6.3.5.2). Catalysed by GMP synthase (glutamine-hydrolysing): guaA.
3. GMP <=> GDP. ATP + GMP <=> ADP + GDP (R00332, EC 2.7.4.8). Catalysed by guanylate kinase: gmk (MC061_01190).
4. GDP <=> GTP. ATP + GDP <=> ADP + GTP (R00330, EC 2.7.4.6). Catalysed by nucleoside-diphosphate kinase: ndk (MC061_00755).

[Adenine ribonucleotide biosynthesis, IMP => ADP,ATP (module M00049, complete in this genome)]
1. IMP => N6-(1,2-Dicarboxyethyl)-AMP. Reaction R01135.
2. N6-(1,2-Dicarboxyethyl)-AMP => AMP. N6-(1,2-Dicarboxyethyl)-AMP <=> Fumarate + AMP (R01083, EC 4.3.2.2). Catalysed by adenylosuccinate lyase: purB.
3. AMP <=> ADP. ATP + AMP <=> 2 ADP (R00127, EC 2.7.4.3). Catalysed by adenylate kinase: MC061_02530.
4. ADP <=> ATP. ATP + NDP <=> ADP + Nucleoside triphosphate (R00331, EC 2.7.4.6). Catalysed by nucleoside-diphosphate kinase: ndk.

[Further reactions]
  D-Ribose 5-phosphate => 5-Phospho-alpha-D-ribose 1-diphosphate. ATP + D-Ribose 5-phosphate <=> AMP + 5-Phospho-alpha-D-ribose 1-diphosphate (R01049, EC 2.7.6.1). Catalysed by ribose-phosphate pyrophosphokinase: MC061_00410.
  dAMP <=> dADP. ATP + dAMP <=> ADP + dADP (R01547, EC 2.7.4.3). Catalysed by adenylate kinase: MC061_02530.
  dADP <=> dATP. ATP + dADP <=> ADP + dATP (R01137, EC 2.7.4.6). Catalysed by nucleoside-diphosphate kinase: ndk.
  dGDP <=> dGTP. ATP + dGDP <=> ADP + dGTP (R01857, EC 2.7.4.6). Catalysed by nucleoside-diphosphate kinase: ndk.
  dGMP <=> dGDP. ATP + dGMP <=> ADP + dGDP (R02090, EC 2.7.4.8). Catalysed by guanylate kinase: gmk.
  N6-Succino-2-amino-2'-deoxyadenylate => dZMP. N6-Succino-2-amino-2'-deoxyadenylate <=> dZMP + Fumarate (R12851, EC 4.3.2.2). Catalysed by adenylosuccinate lyase: purB.
  dZMP => dZDP. dZMP + ATP <=> dZDP + ADP (R12852, EC 2.7.4.8). Catalysed by guanylate kinase: gmk.
  dZDP => dZTP. dZDP + ATP <=> dZTP + ADP (R12853, EC 2.7.4.6). Catalysed by nucleoside-diphosphate kinase: ndk.
  IDP <=> ITP. ATP + IDP <=> ADP + ITP (R00722, EC 2.7.4.6). Catalysed by nucleoside-diphosphate kinase: ndk.
  dIDP <=> dITP. ATP + dIDP <=> ADP + dITP (R03530, EC 2.7.4.6). Catalysed by nucleoside-diphosphate kinase: ndk.

[Modules complete in this genome]
  De novo purine biosynthesis, PRPP + glutamine => IMP (M00048)
  Adenine ribonucleotide biosynthesis, IMP => ADP,ATP (M00049)
  Guanine ribonucleotide biosynthesis, IMP => GDP,GTP (M00050)
  PRPP biosynthesis, ribose-5P => PRPP (M00005)
